Beta oxidation of phytanic acid (peroxisomal) in Homo sapiens
Subsystem of ecModel_batch (SysBioChalmers/EnzymeConstrained_humanModels), a genome-scale metabolic model of Homo sapiens. It holds 36 reactions and 18 genes.

1. (No1) (HMR_3484No1)
   AKG [peroxisome] + O2 [peroxisome] + phytanoyl-CoA [peroxisome] + 9.8666 prot_O14832 [extracellular] → 2-hydroxyphytanoyl-CoA [peroxisome] + CO2 [peroxisome] + succinate [peroxisome]
   Genes: PHYH

2. (No1) (HMR_3486No1)
   2-hydroxyphytanoyl-CoA [peroxisome] + 2.0576e-06 prot_Q9UJ83 [extracellular] → 2(S)-pristanal [peroxisome] + formyl-CoA [peroxisome]
   Genes: HACL1

3. (No1) (HMR_3488No1)
   2(S)-pristanal [peroxisome] + H2O [peroxisome] + NAD+ [peroxisome] + 9.8666 prot_O14832 [extracellular] → (2R,6S,10S)-pristanate [peroxisome] + 2 H+ [peroxisome] + NADH [peroxisome]
   Genes: PHYH

4. (arm) (arm_HMR_3489)
   (2R,6S,10S)-pristanate + ATP + CoA → pmet_HMR_3489  (peroxisome)
   Genes: ACSL4 or ACSBG1 or ACOT2 or ACSL3 or ACSL1

5. (No1) (HMR_3489No1)
   0.0095785 prot_O60488 [extracellular] + pmet_HMR_3489 [peroxisome] → (2S)-pristanoyl-CoA [peroxisome] + AMP [peroxisome] + PPi [peroxisome]
   Genes: ACSL4

6. (arm) (arm_HMR_3498)
   (2S)-pristanoyl-CoA + O2 → pmet_HMR_3498  (peroxisome)
   Genes: ACOX3 or ACOX1

7. (No1) (HMR_3498No1)
   12.8601 prot_O15254 [extracellular] + pmet_HMR_3498 [peroxisome] → H2O2 [peroxisome] + trans-2,3-dehydropristanoyl-CoA [peroxisome]
   Genes: ACOX3

8. (No1) (HMR_3501No1)
   H2O [peroxisome] + trans-2,3-dehydropristanoyl-CoA [peroxisome] + 1.5288e-07 prot_P40939 [extracellular] + 1.5288e-07 prot_Q08426 [extracellular] + 1.5288e-07 prot_O75521 [extracellular] + 1.5288e-07 prot_P42126 [extracellular] → 3-hydroxypristanoyl-CoA [peroxisome]
   Genes: HADHA and EHHADH and ECI1 and ECI2

9. (No1) (HMR_3503No1)
   3-hydroxypristanoyl-CoA [peroxisome] + NAD+ [peroxisome] + 1.5288e-07 prot_Q08426 [extracellular] + 1.5288e-07 prot_P09110 [extracellular] + 1.5288e-07 prot_P51659 [extracellular] → 3-ketopristanoyl-CoA [peroxisome] + H+ [peroxisome] + NADH [peroxisome]
   Genes: ACAA1 and EHHADH and HSD17B4

10. (No2) (HMR_3498No2)
   12.8601 prot_Q15067 [extracellular] + pmet_HMR_3498 [peroxisome] → H2O2 [peroxisome] + trans-2,3-dehydropristanoyl-CoA [peroxisome]
   Genes: ACOX1

11. (reversible) (arm) (arm_HMR_3489_REV)
   (2S)-pristanoyl-CoA + AMP + PPi → pmet_HMR_3489_REV  (peroxisome)
   Genes: ACSL4 or ACSBG1 or ACOT2 or ACSL3 or ACSL1

12. (reversible) (No1) (HMR_3489_REVNo1)
   0.00023148 prot_O60488 [extracellular] + pmet_HMR_3489_REV [peroxisome] → (2R,6S,10S)-pristanate [peroxisome] + ATP [peroxisome] + CoA [peroxisome]
   Genes: ACSL4

13. (reversible) (No2) (HMR_3489_REVNo2)
   0.00023148 prot_Q96GR2 [extracellular] + pmet_HMR_3489_REV [peroxisome] → (2R,6S,10S)-pristanate [peroxisome] + ATP [peroxisome] + CoA [peroxisome]
   Genes: ACSBG1

14. (reversible) (No3) (HMR_3489_REVNo3)
   8.4175e-07 prot_P49753 [extracellular] + pmet_HMR_3489_REV [peroxisome] → (2R,6S,10S)-pristanate [peroxisome] + ATP [peroxisome] + CoA [peroxisome]
   Genes: ACOT2

15. (reversible) (No4) (HMR_3489_REVNo4)
   0.00023148 prot_O95573 [extracellular] + pmet_HMR_3489_REV [peroxisome] → (2R,6S,10S)-pristanate [peroxisome] + ATP [peroxisome] + CoA [peroxisome]
   Genes: ACSL3

16. (reversible) (No5) (HMR_3489_REVNo5)
   0.00023148 prot_P33121 [extracellular] + pmet_HMR_3489_REV [peroxisome] → (2R,6S,10S)-pristanate [peroxisome] + ATP [peroxisome] + CoA [peroxisome]
   Genes: ACSL1

17. (reversible) (No1) (HMR_3491_REVNo1)
   (2S)-pristanoyl-CoA [peroxisome] + 4.5612e-06 prot_Q9UHK6 [extracellular] → (2R)-pristanoyl-CoA [peroxisome]
   Genes: AMACR

18. (No1) (HMR_3491No1)
   (2R)-pristanoyl-CoA [peroxisome] + 4.5612e-06 prot_Q9UHK6 [extracellular] → (2S)-pristanoyl-CoA [peroxisome]
   Genes: AMACR

19. (No2) (HMR_3489No2)
   0.0095785 prot_Q96GR2 [extracellular] + pmet_HMR_3489 [peroxisome] → (2S)-pristanoyl-CoA [peroxisome] + AMP [peroxisome] + PPi [peroxisome]
   Genes: ACSBG1

20. (No3) (HMR_3489No3)
   8.4175e-07 prot_P49753 [extracellular] + pmet_HMR_3489 [peroxisome] → (2S)-pristanoyl-CoA [peroxisome] + AMP [peroxisome] + PPi [peroxisome]
   Genes: ACOT2

21. (No4) (HMR_3489No4)
   0.0095785 prot_O95573 [extracellular] + pmet_HMR_3489 [peroxisome] → (2S)-pristanoyl-CoA [peroxisome] + AMP [peroxisome] + PPi [peroxisome]
   Genes: ACSL3

22. (No5) (HMR_3489No5)
   0.0095785 prot_P33121 [extracellular] + pmet_HMR_3489 [peroxisome] → (2S)-pristanoyl-CoA [peroxisome] + AMP [peroxisome] + PPi [peroxisome]
   Genes: ACSL1

23. (arm) (arm_HMR_3506)
   4,8,12-trimethyltridecanoyl-CoA + O2 → pmet_HMR_3506  (peroxisome)
   Genes: ACOX3 or ACOX1

24. (No1) (HMR_3506No1)
   12.8601 prot_O15254 [extracellular] + pmet_HMR_3506 [peroxisome] → (4R,8R,12R)-trimethyl-(2E)-tridecenoyl-CoA [peroxisome] + H2O2 [peroxisome]
   Genes: ACOX3

25. (No1) (HMR_3508No1)
   (4R,8R,12R)-trimethyl-(2E)-tridecenoyl-CoA [peroxisome] + H2O [peroxisome] + 1.5288e-07 prot_P40939 [extracellular] + 1.5288e-07 prot_Q08426 [extracellular] + 1.5288e-07 prot_O75521 [extracellular] + 1.5288e-07 prot_P42126 [extracellular] → 3(R)-hydroxy-(4R,8R,12R)-trimethyl-tridecanoyl-CoA [peroxisome]
   Genes: HADHA and EHHADH and ECI1 and ECI2

26. (No1) (HMR_3509No1)
   3(R)-hydroxy-(4R,8R,12R)-trimethyl-tridecanoyl-CoA [peroxisome] + NAD+ [peroxisome] + 1.5288e-07 prot_Q08426 [extracellular] + 1.5288e-07 prot_P09110 [extracellular] + 1.5288e-07 prot_P51659 [extracellular] → 3-oxo-(4R,8R,12R)-trimethyl-tridecanoyl-CoA [peroxisome] + H+ [peroxisome] + NADH [peroxisome]
   Genes: ACAA1 and EHHADH and HSD17B4

27. (No1) (HMR_3510No1)
   3-oxo-(4R,8R,12R)-trimethyl-tridecanoyl-CoA [peroxisome] + CoA [peroxisome] + 1.8769e-05 prot_P09110 [extracellular] + 1.8769e-05 prot_Q9ULV0 [extracellular] → (2R,6R,10R)-trimethyl-hendecanoyl-CoA [peroxisome] + acetyl-CoA [peroxisome]
   Genes: ACAA1 and MYO5B

28. (No1) (HMR_3511No1)
   (2R,6R,10R)-trimethyl-hendecanoyl-CoA [peroxisome] + 4.5612e-06 prot_Q9UHK6 [extracellular] → (2S,6R,10R)-trimethyl-hendecanoyl-CoA [peroxisome]
   Genes: AMACR

29. (arm) (arm_HMR_3512)
   (2S,6R,10R)-trimethyl-hendecanoyl-CoA + O2 → pmet_HMR_3512  (peroxisome)
   Genes: ACOX3 or ACOX1

30. (No1) (HMR_3512No1)
   12.8601 prot_O15254 [extracellular] + pmet_HMR_3512 [peroxisome] → (2S,6R,10R)-trimethyl-(2E)-hendecenoyl-CoA [peroxisome] + H2O2 [peroxisome]
   Genes: ACOX3

31. (No1) (HMR_3513No1)
   (2S,6R,10R)-trimethyl-(2E)-hendecenoyl-CoA [peroxisome] + H2O [peroxisome] + 1.5288e-07 prot_P40939 [extracellular] + 1.5288e-07 prot_Q08426 [extracellular] + 1.5288e-07 prot_O75521 [extracellular] + 1.5288e-07 prot_P42126 [extracellular] → 3(R)-hydroxy-(2S,6R,10)-trimethyl-hendecanoyl-CoA [peroxisome]
   Genes: HADHA and EHHADH and ECI1 and ECI2

32. (No1) (HMR_3514No1)
   3(R)-hydroxy-(2S,6R,10)-trimethyl-hendecanoyl-CoA [peroxisome] + NAD+ [peroxisome] + 1.5288e-07 prot_Q08426 [extracellular] + 1.5288e-07 prot_P09110 [extracellular] + 1.5288e-07 prot_P51659 [extracellular] → 3-oxo-(2S,6R,10R)-trimethyl-hendecanoyl-CoA [peroxisome] + H+ [peroxisome] + NADH [peroxisome]
   Genes: ACAA1 and EHHADH and HSD17B4

33. (No2) (HMR_3512No2)
   12.8601 prot_Q15067 [extracellular] + pmet_HMR_3512 [peroxisome] → (2S,6R,10R)-trimethyl-(2E)-hendecenoyl-CoA [peroxisome] + H2O2 [peroxisome]
   Genes: ACOX1

34. (No2) (HMR_3506No2)
   12.8601 prot_Q15067 [extracellular] + pmet_HMR_3506 [peroxisome] → (4R,8R,12R)-trimethyl-(2E)-tridecenoyl-CoA [peroxisome] + H2O2 [peroxisome]
   Genes: ACOX1

35. (No1) (HMR_3480No1)
   AMP [cytosol] + phytanoyl-CoA [cytosol] + PPi [cytosol] + 0.00023148 prot_O14975 [extracellular] → ATP [cytosol] + CoA [cytosol] + phytanic acid [cytosol]
   Genes: SLC27A2

36. (reversible) (No1) (HMR_3480_REVNo1)
   ATP [cytosol] + CoA [cytosol] + phytanic acid [cytosol] + 0.0095785 prot_O14975 [extracellular] → AMP [cytosol] + phytanoyl-CoA [cytosol] + PPi [cytosol]
   Genes: SLC27A2

Genes: SLC27A2, PHYH, HACL1, ACSL4, ACSBG1, ACOT2, ACSL3, ACSL1, AMACR, ACOX3, ACOX1, HADHA, EHHADH, ECI1, ECI2, ACAA1, HSD17B4, MYO5B